One subsystem of The Consensus Genome-Scale Metabolic Model of Yeast (hongzhonglu/digital_cell_course), a genome-scale metabolic model of Saccharomyces cerevisiae S288C: 13 reactions and 16 genes.

- CMP + H2O -> cytidine + phosphate in the cytoplasm. 5'-nucleotidase (CMP) (EC 3.1.3.-), encoded by PHM8 or SDT1. PMID 11934891, 23670538.
- H2O + UMP -> phosphate + uridine in the cytoplasm. 5'-nucleotidase (UMP) (EC 3.1.3.-), encoded by PHM8 or SDT1. PMID 11934891, 23670538.
- ATP + NAD -> ADP + H+ + NADP(+) in the mitochondrion. NAD kinase (EC 2.7.1.23, 2.7.1.86), encoded by YEF1 or UTR1 or POS5. PMID 15978040.
- H2O + NAD -> ADP-ribose + H+ + nicotinamide in the nucleus. NAD nucleosidase nuclear (EC 3.5.1.-), encoded by SIR2 or HST4 or HST1 or HST3 or HST2. PMID 17482543.
- ATP + NADH -> ADP + H+ + NADPH in the cytoplasm. NADH kinase (EC 2.7.1.23, 2.7.1.86), encoded by YEF1 or UTR1. PMID 15978040.
- ATP + NADH -> ADP + H+ + NADPH in the mitochondrion. NADH kinase mitochondrial (EC 2.7.1.23, 2.7.1.86), encoded by YEF1 or UTR1 or POS5. PMID 15978040.
- H2O + nicotinamide -> ammonium + nicotinate in the cytoplasm. nicotinamidase (EC 3.5.1.19), encoded by PNC1.
- ATP + H+ + NMN -> diphosphate + NAD in the cytoplasm. nicotinamide-nucleotide adenylyltransferase (EC 2.7.7.1, 2.7.7.18), encoded by POF1 or NMA1. PMID 15078171.
- ATP + H+ + NMN -> diphosphate + NAD in the nucleus. nicotinamide-nucleotide adenylyltransferase (EC 2.7.7.1, 2.7.7.18), encoded by NMA2 or NMA1. PMID 15078171.
- 2 H+ + PRPP + quinolinate -> carbon dioxide + diphosphate + nicotinic acid D-ribonucleotide in the cytoplasm. nicotinate-nucleotide diphosphorylase (carboxylating) (EC 2.4.2.19), encoded by BNA6.
- ATP + H+ + nicotinic acid D-ribonucleotide -> deamido-NAD(+) + diphosphate in the cytoplasm. nicotinate-nucleotide adenylyltransferase (EC 2.7.7.1, 2.7.7.18), encoded by NMA2 or NMA1. PMID 15078171.
- ATP + deamido-NAD(+) + H2O + L-glutamine -> AMP + diphosphate + H+ + L-glutamate + NAD in the cytoplasm. NAD synthase (EC 6.3.5.1), encoded by QNS1. PMID 12771147.
- 2 H+ + PRPP + quinolinate -> carbon dioxide + diphosphate + nicotinic acid D-ribonucleotide in the mitochondrion. nicotinate-nucleotide diphosphorylase (carboxylating) (EC 2.4.2.19), encoded by BNA6.

Subsystem: Nicotinate and nicotinamide metabolism